A KEGG organism pathway
Organism: Salvia hispanica (chia) (Eukaryotes > Plants > Eudicots > Mint family)
Derived from the reference map by orthology, which does not show that the pathway is active here.

Reaction sequence 1:
1) CO2 + D-Ribulose 1,5-bisphosphate => 3-Phospho-D-glycerate. D-Ribulose 1,5-bisphosphate + CO2 + H2O <=> 2 3-Phospho-D-glycerate (R00024, EC 4.1.1.39). Catalysed by ribulose-bisphosphate carboxylase large chain: 125213839, rbcL (54110977); ribulose-bisphosphate carboxylase small chain: 125200979, 125200980, 125214488, 125215219.
2) 3-Phospho-D-glycerate <=> 3-Phospho-D-glyceroyl phosphate. ATP + 3-Phospho-D-glycerate <=> ADP + 3-Phospho-D-glyceroyl phosphate (R01512, EC 2.7.2.3). Catalysed by phosphoglycerate kinase: 125191210, 125194092, 125194317, 125222926.
3) 3-Phospho-D-glyceroyl phosphate <=> D-Glyceraldehyde 3-phosphate. D-Glyceraldehyde 3-phosphate + Orthophosphate + NAD+ <=> 3-Phospho-D-glyceroyl phosphate + NADH + H+ (R01061, EC 1.2.1.12). Catalysed by glyceraldehyde 3-phosphate dehydrogenase (phosphorylating): 125191848, GAPCP-2 (125196441), 125201523, 125207086, 125207633, 125211574, 125215842. Alternatively: D-Glyceraldehyde 3-phosphate + Orthophosphate + NADP+ <=> 3-Phospho-D-glyceroyl phosphate + NADPH + H+ (R01063, EC 1.2.1.13). Catalysed by glyceraldehyde-3-phosphate dehydrogenase (NADP+) (phosphorylating): 125205609, 125212993, 125220045, 125222363.
4) D-Glyceraldehyde 3-phosphate <=> Glycerone phosphate (R01015, EC 5.3.1.1). Catalysed by triosephosphate isomerase (TIM): TIM (125190300), 125200872.
5) D-Glyceraldehyde 3-phosphate + Glycerone phosphate <=> D-Fructose 1,6-bisphosphate. D-Fructose 1,6-bisphosphate <=> Glycerone phosphate + D-Glyceraldehyde 3-phosphate (R01068, EC 4.1.2.13). Catalysed by fructose-bisphosphate aldolase, class I: 125186428, 125205687, 125214326, 125214346, 125217706, 125221716.
6) D-Fructose 1,6-bisphosphate => D-Fructose 6-phosphate. D-Fructose 1,6-bisphosphate + H2O <=> D-Fructose 6-phosphate + Orthophosphate (R00762, EC 3.1.3.11). Catalysed by fructose-1,6-bisphosphatase I: 125198736, 125199063, 125199615, 125206034, 125217553, 125217783.
7) D-Fructose 6-phosphate + D-Glyceraldehyde 3-phosphate <=> D-Erythrose 4-phosphate + D-Xylulose 5-phosphate (R01067, EC 2.2.1.1). Catalysed by transketolase: 125219445, 125222444.
8) D-Erythrose 4-phosphate + Glycerone phosphate => Sedoheptulose 1,7-bisphosphate. Sedoheptulose 1,7-bisphosphate <=> Glycerone phosphate + D-Erythrose 4-phosphate (R01829, EC 4.1.2.13). Catalysed by fructose-bisphosphate aldolase, class I: 125186428, 125205687, 125214326, 125214346, 125217706, 125221716.
9) From the product of step 7: D-Erythrose 4-phosphate + D-Fructose 6-phosphate <=> Sedoheptulose 7-phosphate + D-Glyceraldehyde 3-phosphate. Sedoheptulose 7-phosphate + D-Glyceraldehyde 3-phosphate <=> D-Erythrose 4-phosphate + D-Fructose 6-phosphate (R08575, EC 2.2.1.2). Catalysed by transaldolase: 125208651, 125212595, 125215509, 125217994.
10) From the product of step 8: Sedoheptulose 1,7-bisphosphate => Sedoheptulose 7-phosphate. Sedoheptulose 1,7-bisphosphate + H2O <=> Sedoheptulose 7-phosphate + Orthophosphate (R01845, EC 3.1.3.37). Catalysed by sedoheptulose-bisphosphatase: SBPASE (125201043).
11) Sedoheptulose 7-phosphate + D-Glyceraldehyde 3-phosphate <=> D-Ribose 5-phosphate + D-Xylulose 5-phosphate (R01641, EC 2.2.1.1). Catalysed by transketolase: 125219445, 125222444.
12) D-Ribose 5-phosphate <=> D-Ribulose 5-phosphate (R01056, EC 5.3.1.6). Catalysed by ribose 5-phosphate isomerase A: EMB3119 (125196638), 125205964, 125207717, 125216374.
13) From the product of step 11: D-Xylulose 5-phosphate <=> D-Ribulose 5-phosphate. D-Ribulose 5-phosphate <=> D-Xylulose 5-phosphate (R01529, EC 5.1.3.1). Catalysed by ribulose-phosphate 3-epimerase: 125200891, 125216876, 125223712.
14) D-Ribulose 5-phosphate => D-Ribulose 1,5-bisphosphate. ATP + D-Ribulose 5-phosphate <=> ADP + D-Ribulose 1,5-bisphosphate (R01523, EC 2.7.1.19). Catalysed by phosphoribulokinase: 125210968, PRK (125213975).

Reaction sequence 2:
1) D-Ribulose 1,5-bisphosphate => 2-Phosphoglycolate + 3-Phospho-D-glycerate. D-Ribulose 1,5-bisphosphate + Oxygen <=> 3-Phospho-D-glycerate + 2-Phosphoglycolate (R03140, EC 4.1.1.39). Catalysed by ribulose-bisphosphate carboxylase large chain: 125213839, rbcL; ribulose-bisphosphate carboxylase small chain: 125200979, 125200980, 125214488, 125215219.
2) 2-Phosphoglycolate => Glycolate. 2-Phosphoglycolate + H2O <=> Glycolate + Orthophosphate (R01334, EC 3.1.3.18). Catalysed by phosphoglycolate phosphatase: PGLP2 (125190179), 125212573.
3) Glycolate + Oxygen <=> Glyoxylate + Hydrogen peroxide (R00475, EC 1.1.3.15). Catalysed by (S)-2-hydroxy-acid oxidase: GOX3 (125194394), 125195700, 125213351.
4) Hydrogen peroxide => Oxygen. 2 Hydrogen peroxide <=> Oxygen + 2 H2O (R00009, EC 1.11.1.6). Catalysed by catalase: 125201192, 125217835, 125219009.
5) From the product of step 3: Glyoxylate + L-Glutamate => 2-Oxoglutarate + Glycine. Glycine + 2-Oxoglutarate <=> Glyoxylate + L-Glutamate (R00372, EC 2.6.1.4, 2.6.1.44). Catalysed by alanine-glyoxylate transaminase / (R)-3-amino-2-methylpropionate-pyruvate transaminase: 125185264, 125190496, 125193498, AGT2 (125211118), 125221106; alanine-glyoxylate transaminase / serine-glyoxylate transaminase / serine-pyruvate transaminase: 125215726, 125223183; glutamate--glyoxylate aminotransferase: 125203324, AOAT2 (125203325).
* Alternative to step 5: Glyoxylate => Glycine. L-Alanine + Glyoxylate <=> Pyruvate + Glycine (R00369, EC 2.6.1.44). Catalysed by alanine-glyoxylate transaminase / (R)-3-amino-2-methylpropionate-pyruvate transaminase: 125185264, 125190496, 125193498, AGT2, 125221106; alanine-glyoxylate transaminase / serine-glyoxylate transaminase / serine-pyruvate transaminase: 125215726, 125223183; glutamate--glyoxylate aminotransferase: 125203324, AOAT2.
6) Glycine => L-Serine. 5,10-Methylenetetrahydrofolate + Glycine + H2O <=> Tetrahydrofolate + L-Serine (R00945, EC 2.1.2.1). Catalysed by glycine hydroxymethyltransferase: 125194130, 125195856, 125199271, SHM1 (125201788), 125211330, 125213438, 125213784, 125221769.
7) L-Serine + Glyoxylate <=> Hydroxypyruvate + Glycine (R00588, EC 2.6.1.45). Catalysed by alanine-glyoxylate transaminase / serine-glyoxylate transaminase / serine-pyruvate transaminase: 125215726, 125223183.
8) Hydroxypyruvate => D-Glycerate. D-Glycerate + NAD+ <=> Hydroxypyruvate + NADH + H+ (R01388, EC 1.1.1.29, 1.1.1.81). Catalysed by glycerate dehydrogenase: HPR (125193039); glyoxylate/hydroxypyruvate reductase: 125185214, HPR3 (125196377), 125208496. Alternatively: D-Glycerate + NADP+ <=> Hydroxypyruvate + NADPH + H+ (R01392, EC 1.1.1.79, 1.1.1.81). Catalysed by glyoxylate/hydroxypyruvate reductase: 125185214, HPR3, 125208496; glyoxylate/succinic semialdehyde reductase: GLYR1 (125188399).
9) D-Glycerate => 3-Phospho-D-glycerate. ATP + D-Glycerate <=> ADP + 3-Phospho-D-glycerate (R01514, EC 2.7.1.31). Catalysed by D-glycerate 3-kinase: 125212067.
10) From the product of step 7: Glycine => Ammonia. Glycine + Tetrahydrofolate + NAD+ <=> 5,10-Methylenetetrahydrofolate + Ammonia + CO2 + NADH + H+ (R01221, EC 1.4.1.27). Catalysed by glycine cleavage system P protein (glycine dehydrogenase): 125187808, 125195658; dihydrolipoyl dehydrogenase: 125185625, 125193974, 125204816, 125205348, 125205643, 125214654; glycine cleavage system T protein (aminomethyltransferase): 125188989, 125204360; glycine cleavage system H protein: 125187265, 125204131, 125207260, 125212607, 125215095.

Reaction sequence 3:
1) beta-D-Glucose 6-phosphate => D-Glucono-1,5-lactone 6-phosphate. beta-D-Glucose 6-phosphate + NADP+ <=> D-Glucono-1,5-lactone 6-phosphate + NADPH + H+ (R02736, EC 1.1.1.363, 1.1.1.49). Catalysed by glucose-6-phosphate 1-dehydrogenase: 125192995, 125195985, 125205638, 125211100, 125215428, 125222365. Alternatively: beta-D-Glucose 6-phosphate + NAD+ <=> D-Glucono-1,5-lactone 6-phosphate + NADH + H+ (R10907, EC 1.1.1.363). Catalysed by glucose-6-phosphate 1-dehydrogenase: 125192995, 125195985, 125205638, 125211100, 125215428, 125222365.
2) D-Glucono-1,5-lactone 6-phosphate => 6-Phospho-D-gluconate. D-Glucono-1,5-lactone 6-phosphate + H2O <=> 6-Phospho-D-gluconate (R02035, EC 3.1.1.31). Catalysed by 6-phosphogluconolactonase: PGL1 (125208408), 125210598, 125212459.
3) 6-Phospho-D-gluconate => D-Ribulose 5-phosphate. 6-Phospho-D-gluconate + NADP+ <=> D-Ribulose 5-phosphate + CO2 + NADPH + H+ (R01528, EC 1.1.1.44). Catalysed by 6-phosphogluconate dehydrogenase: 125206019, 125209024, 125214151, 125214152. Alternatively: 6-Phospho-D-gluconate + NAD+ <=> D-Ribulose 5-phosphate + CO2 + NADH + H+ (R10221, EC 1.1.1.343). Catalysed by 6-phosphogluconate dehydrogenase: 125206019, 125209024, 125214151, 125214152.
4) D-Ribulose 5-phosphate <=> D-Xylulose 5-phosphate. Reaction R01529 (125200891, 125216876, 125223712), as in step 13 of reaction sequence 1.
5) From the product of step 3: D-Ribulose 5-phosphate <=> D-Ribose 5-phosphate. Reaction R01056 (EMB3119, 125205964, 125207717, 125216374), as in step 12 of reaction sequence 1.
6) D-Ribose 5-phosphate + D-Xylulose 5-phosphate <=> Sedoheptulose 7-phosphate + D-Glyceraldehyde 3-phosphate. Reaction R01641 (125219445, 125222444), as in step 11 of reaction sequence 1.
7) Sedoheptulose 7-phosphate + D-Glyceraldehyde 3-phosphate <=> D-Erythrose 4-phosphate + D-Fructose 6-phosphate. Reaction R08575 (125208651, 125212595, 125215509, 125217994), as in step 9 of reaction sequence 1.
8) D-Erythrose 4-phosphate + D-Xylulose 5-phosphate <=> D-Fructose 6-phosphate + D-Glyceraldehyde 3-phosphate. Reaction R01067 (125219445, 125222444), as in step 7 of reaction sequence 1.
9) D-Fructose 6-phosphate <=> alpha-D-Glucose 6-phosphate. alpha-D-Glucose 6-phosphate <=> D-Fructose 6-phosphate (R13199, EC 5.3.1.9). Catalysed by glucose-6-phosphate isomerase: 125200733, PGI1 (125206813), 125223544.
10) alpha-D-Glucose 6-phosphate <=> beta-D-Glucose 6-phosphate (R02739, EC 5.3.1.9). Catalysed by glucose-6-phosphate isomerase: 125200733, PGI1, 125223544.

Reaction sequence 4:
1) alpha-D-Glucose => alpha-D-Glucose 6-phosphate. ATP + alpha-D-Glucose <=> ADP + alpha-D-Glucose 6-phosphate (R01786, EC 2.7.1.1). Catalysed by hexokinase: 125189227, 125190253, 125191761, HXK3 (125204422), 125208230.
2) alpha-D-Glucose 6-phosphate <=> D-Fructose 6-phosphate. Reaction R13199 (125200733, PGI1, 125223544), as in step 9 of reaction sequence 3.
3) D-Fructose 6-phosphate => D-Fructose 1,6-bisphosphate. ATP + D-Fructose 6-phosphate <=> ADP + D-Fructose 1,6-bisphosphate (R00756, EC 2.7.1.11). Catalysed by 6-phosphofructokinase 1: 125186914, PFK2 (125187786), 125196685, 125202846, PFK4 (125208572), 125211493, PFK6 (125214683), 125215326.
4) D-Fructose 1,6-bisphosphate <=> Glycerone phosphate + D-Glyceraldehyde 3-phosphate. Reaction R01068 (125186428, 125205687, 125214326, 125214346, 125217706, 125221716), as in step 5 of reaction sequence 1.
5) Glycerone phosphate <=> D-Glyceraldehyde 3-phosphate. Reaction R01015 (TIM, 125200872), as in step 4 of reaction sequence 1.
6) D-Glyceraldehyde 3-phosphate <=> 3-Phospho-D-glyceroyl phosphate. Reaction R01061 (125191848, GAPCP-2, 125201523, 125207086, 125207633, 125211574, 125215842), as in step 3 of reaction sequence 1. Alternatively: Reaction R01063 (125205609, 125212993, 125220045, 125222363), as in step 3 of reaction sequence 1.
7) 3-Phospho-D-glyceroyl phosphate <=> 3-Phospho-D-glycerate. Reaction R01512 (125191210, 125194092, 125194317, 125222926), as in step 2 of reaction sequence 1.
8) 3-Phospho-D-glycerate <=> 2-Phospho-D-glycerate. 2-Phospho-D-glycerate <=> 3-Phospho-D-glycerate (R01518, EC 5.4.2.11, 5.4.2.12). Catalysed by 2,3-bisphosphoglycerate-dependent phosphoglycerate mutase: 125201233, 125212173; 2,3-bisphosphoglycerate-independent phosphoglycerate mutase: 125186687, 125213545; 2,3-bisphosphoglycerate-dependent phosphoglycerate mutase: 125211952, 125216782.
9) 2-Phospho-D-glycerate <=> Phosphoenolpyruvate. 2-Phospho-D-glycerate <=> Phosphoenolpyruvate + H2O (R00658, EC 4.2.1.11). Catalysed by enolase 1/2/3: ENOC (125190630), 125215311, ENO1 (125216673), 125222033, 125222716.
10) Phosphoenolpyruvate => Pyruvate. ATP + Pyruvate <=> ADP + Phosphoenolpyruvate (R00200, EC 2.7.1.40). Catalysed by pyruvate kinase: 125192408, 125201036, 125208465, PKP3 (125208898), 125210941, 125211458, 125211536, 125211537, 125211983, 125214039, 125215582, 125216158, PKP-BETA1 (125216226), 125223222, PKP-ALPHA (125223327), 125223895.

Reaction sequence 5:
1) Phosphoenolpyruvate => Oxaloacetate. Orthophosphate + Oxaloacetate <=> H2O + Phosphoenolpyruvate + CO2 (R00345, EC 4.1.1.31). Catalysed by phosphoenolpyruvate carboxylase: 125187701, 125194475, 125196034, 125204763, 125210258, PPC4 (125215187).
2) Oxaloacetate <=> L-Aspartate. L-Aspartate + 2-Oxoglutarate <=> Oxaloacetate + L-Glutamate (R00355, EC 2.6.1.1). Catalysed by aspartate aminotransferase, cytoplasmic: 125188572, 125197212; aspartate aminotransferase, mitochondrial: ASP1 (125196041).
3) L-Aspartate <=> Oxaloacetate. Reaction R00355 (125188572, 125197212, ASP1), as in step 2 of reaction sequence 5.
4) Oxaloacetate <=> (S)-Malate. (S)-Malate + NAD+ <=> Oxaloacetate + NADH + H+ (R00342, EC 1.1.1.37). Catalysed by malate dehydrogenase: 125187721, 125196231, 125197520, 125219533; malate dehydrogenase: 125191911, 125200973, 125208839, 125210184, 125212835, 125213179.
5) (S)-Malate <=> Pyruvate. (S)-Malate + NAD+ <=> Pyruvate + CO2 + NADH + H+ (R00214, EC 1.1.1.39). Catalysed by malate dehydrogenase (decarboxylating): 125205586, 125218283, NAD-ME1 (125223056).
6) Pyruvate <=> L-Alanine. L-Alanine + 2-Oxoglutarate <=> Pyruvate + L-Glutamate (R00258, EC 2.6.1.2). Catalysed by alanine transaminase: 125186001, 125205271, 125207585; glutamate--glyoxylate aminotransferase: 125203324, AOAT2.
7) L-Alanine <=> Pyruvate. Reaction R00258 (125186001, 125205271, 125207585, 125203324, AOAT2), as in step 6 of reaction sequence 5.
8) Pyruvate => Phosphoenolpyruvate. ATP + Pyruvate + Orthophosphate <=> AMP + Phosphoenolpyruvate + Diphosphate (R00206, EC 2.7.9.1). Catalysed by pyruvate, orthophosphate dikinase: PPDK (125194025).

Reaction sequence 6:
1) Oxaloacetate + Acetyl-CoA <=> Citrate. Citrate + CoA <=> Acetyl-CoA + H2O + Oxaloacetate (R00351, EC 2.3.3.1). Catalysed by citrate synthase: 125194484, 125195776, ATCS (125196486), 125201655.
2) Citrate => Isocitrate. Citrate <=> cis-Aconitate + H2O (R01325, EC 4.2.1.3). Catalysed by aconitate hydratase: 125186669, 125193735, 125203286. Then: Isocitrate <=> cis-Aconitate + H2O (R01900, EC 4.2.1.3). Catalysed by aconitate hydratase: 125186669, 125193735, 125203286. Alternatively: Citrate <=> Isocitrate (R01324, EC 4.2.1.3). Catalysed by aconitate hydratase: 125186669, 125193735, 125203286.
3) Isocitrate => 2-Oxoglutarate. Isocitrate + NADP+ <=> Oxalosuccinate + NADPH + H+ (R01899, EC 1.1.1.42). Catalysed by isocitrate dehydrogenase: 125196067, 125199570, CICDH (125214031). Then: Oxalosuccinate <=> 2-Oxoglutarate + CO2 (R00268, EC 1.1.1.42). Catalysed by isocitrate dehydrogenase: 125196067, 125199570, CICDH. Alternatively: Isocitrate + NADP+ <=> 2-Oxoglutarate + CO2 + NADPH + H+ (R00267, EC 1.1.1.42). Catalysed by isocitrate dehydrogenase: 125196067, 125199570, CICDH. Alternatively: Isocitrate + NAD+ <=> 2-Oxoglutarate + CO2 + NADH + H+ (R00709, EC 1.1.1.41). Catalysed by isocitrate dehydrogenase (NAD+): 125187566, 125201564, 125212667, 125215383, 125219710.

Reaction sequence 7:
1) Acetyl-CoA + Oxaloacetate <=> Citrate. Reaction R00351 (125194484, 125195776, ATCS, 125201655), as in step 1 of reaction sequence 6.
2) Citrate => cis-Aconitate. Reaction R01325 (125186669, 125193735, 125203286), as in step 2 of reaction sequence 6.
3) cis-Aconitate => Isocitrate. Reaction R01900 (125186669, 125193735, 125203286), as in step 2 of reaction sequence 6.
4) Isocitrate => Glyoxylate. Isocitrate <=> Succinate + Glyoxylate (R00479, EC 4.1.3.1). Catalysed by isocitrate/methylisocitrate lyase: 125190439, 125193737.
5) Acetyl-CoA + Glyoxylate <=> (S)-Malate. (S)-Malate + CoA <=> Acetyl-CoA + H2O + Glyoxylate (R00472, EC 2.3.3.9). Catalysed by malate synthase: 125193955, 125215338, 125221298.
6) (S)-Malate <=> Oxaloacetate. Reaction R00342 (125187721, 125196231, 125197520, 125219533, 125191911, 125200973, 125208839, 125210184, 125212835, 125213179), as in step 4 of reaction sequence 5.

Reaction sequence 8:
1) Phosphoenolpyruvate => Oxaloacetate. Reaction R00345 (125187701, 125194475, 125196034, 125204763, 125210258, PPC4), as in step 1 of reaction sequence 5.
2) Oxaloacetate <=> (S)-Malate. (S)-Malate + NADP+ <=> Oxaloacetate + NADPH + H+ (R00343, EC 1.1.1.82). Catalysed by malate dehydrogenase (NADP+): 125217479.
3) (S)-Malate <=> Pyruvate + CO2. (S)-Malate + NADP+ <=> Pyruvate + CO2 + NADPH + H+ (R00216, EC 1.1.1.40). Catalysed by malate dehydrogenase (oxaloacetate-decarboxylating)(NADP+): 125188835, 125193076, 125193986, 125205209, 125205719, 125205796, 125215536.
4) Pyruvate => Phosphoenolpyruvate. Reaction R00206 (PPDK), as in step 8 of reaction sequence 5.

Reaction sequence 9:
1) Glycine + Lipoylprotein <=> [Protein]-S8-aminomethyldihydrolipoyllysine + CO2 (R03425, EC 1.4.4.2). Catalysed by glycine cleavage system P protein (glycine dehydrogenase): 125187808, 125195658.
2) [Protein]-S8-aminomethyldihydrolipoyllysine + Tetrahydrofolate <=> Dihydrolipoylprotein + 5,10-Methylenetetrahydrofolate + Ammonia (R04125, EC 2.1.2.10). Catalysed by glycine cleavage system T protein (aminomethyltransferase): 125188989, 125204360.
3) Dihydrolipoylprotein => Lipoylprotein. Dihydrolipoylprotein + NAD+ <=> Lipoylprotein + NADH + H+ (R03815, EC 1.8.1.4). Catalysed by dihydrolipoyl dehydrogenase: 125185625, 125193974, 125204816, 125205348, 125205643, 125214654.
4) From the substrate of step 2: Glycine + Tetrahydrofolate => Ammonia + 5,10-Methylenetetrahydrofolate. Reaction R01221 (125187808, 125195658, 125185625, 125193974, 125204816, 125205348, 125205643, 125214654, 125188989, 125204360, 125187265, 125204131, 125207260, 125212607, 125215095), as in step 10 of reaction sequence 2.

Reaction sequence 10:
1) 3-Phospho-D-glycerate => 3-Phosphonooxypyruvate. 3-Phospho-D-glycerate + NAD+ <=> 3-Phosphonooxypyruvate + NADH + H+ (R01513, EC 1.1.1.95). Catalysed by D-3-phosphoglycerate dehydrogenase / 2-oxoglutarate reductase: 125195707, 125204933, 125205265, 125207613, 125222424.
2) 3-Phosphonooxypyruvate => O-Phospho-L-serine. O-Phospho-L-serine + 2-Oxoglutarate <=> 3-Phosphonooxypyruvate + L-Glutamate (R04173, EC 2.6.1.52). Catalysed by phosphoserine aminotransferase: 125205866.
3) O-Phospho-L-serine => L-Serine. O-Phospho-L-serine + H2O <=> L-Serine + Orthophosphate (R00582, EC 3.1.3.3). Catalysed by phosphoserine phosphatase: PSP (125212441).

Reaction sequence 11:
1) L-Serine => O-Acetyl-L-serine. L-Serine + Acetyl-CoA <=> O-Acetyl-L-serine + CoA (R00586, EC 2.3.1.30). Catalysed by serine O-acetyltransferase: 125185501, 125191697, SERAT1;1 (125197039), 125200814, 125212543.
2) O-Acetyl-L-serine + Hydrogen sulfide => L-Cysteine. O-Acetyl-L-serine + Hydrogen sulfide <=> L-Cysteine + Acetate (R00897, EC 2.5.1.47). Catalysed by cysteine synthase: 125199746, 125201426, 125222370, 125222397, 125222839, 125223938; L-3-cyanoalanine synthase/ cysteine synthase: CYSC1 (125204161).

Reaction sequence 12 (genes listed for only part of it):
1) Acetyl-CoA + Oxaloacetate <=> Citrate. Reaction R00351 (125194484, 125195776, ATCS, 125201655), as in step 1 of reaction sequence 6.
2) Citrate => Isocitrate. Reaction R01325 (125186669, 125193735, 125203286), as in step 2 of reaction sequence 6. Then: Reaction R01900 (125186669, 125193735, 125203286), as in step 2 of reaction sequence 6. Alternatively: Reaction R01324 (125186669, 125193735, 125203286), as in step 2 of reaction sequence 6.
3) Isocitrate => 2-Oxoglutarate. Reaction R01899 (125196067, 125199570, CICDH), as in step 3 of reaction sequence 6. Then: Reaction R00268 (125196067, 125199570, CICDH), as in step 3 of reaction sequence 6. Alternatively: Reaction R00267 (125196067, 125199570, CICDH), as in step 3 of reaction sequence 6. Alternatively: Reaction R00709 (125187566, 125201564, 125212667, 125215383, 125219710), as in step 3 of reaction sequence 6.
4) 2-Oxoglutarate + Enzyme N6-(lipoyl)lysine => [Dihydrolipoyllysine-residue succinyltransferase] S-succinyldihydrolipoyllysine. 2-Oxoglutarate + Thiamin diphosphate <=> 3-Carboxy-1-hydroxypropyl-ThPP + CO2 (R00621, EC 1.2.4.2). Catalysed by 2-oxoglutarate dehydrogenase E1 component: 125197102, 125213122, 125222013. Then: 3-Carboxy-1-hydroxypropyl-ThPP + Enzyme N6-(lipoyl)lysine <=> [Dihydrolipoyllysine-residue succinyltransferase] S-succinyldihydrolipoyllysine + Thiamin diphosphate (R03316, EC 1.2.4.2). Catalysed by 2-oxoglutarate dehydrogenase E1 component: 125197102, 125213122, 125222013. Alternatively: 2-Oxoglutarate + Enzyme N6-(lipoyl)lysine <=> [Dihydrolipoyllysine-residue succinyltransferase] S-succinyldihydrolipoyllysine + CO2 (R01700, EC 1.2.4.2). Catalysed by 2-oxoglutarate dehydrogenase E1 component: 125197102, 125213122, 125222013.
5) [Dihydrolipoyllysine-residue succinyltransferase] S-succinyldihydrolipoyllysine => Succinyl-CoA + Enzyme N6-(dihydrolipoyl)lysine. Succinyl-CoA + Enzyme N6-(dihydrolipoyl)lysine <=> CoA + [Dihydrolipoyllysine-residue succinyltransferase] S-succinyldihydrolipoyllysine (R02570, EC 2.3.1.61). Catalysed by 2-oxoglutarate dehydrogenase E2 component (dihydrolipoamide succinyltransferase): 125205331, 125222745.
6) Enzyme N6-(dihydrolipoyl)lysine => Enzyme N6-(lipoyl)lysine. Enzyme N6-(dihydrolipoyl)lysine + NAD+ <=> Enzyme N6-(lipoyl)lysine + NADH + H+ (R07618, EC 1.8.1.4). Catalysed by dihydrolipoyl dehydrogenase: 125185625, 125193974, 125204816, 125205348, 125205643, 125214654.
7) Succinyl-CoA <=> Succinate. GTP + Succinate + CoA <=> GDP + Orthophosphate + Succinyl-CoA (R00432, EC 6.2.1.4). Catalysed by succinyl-CoA synthetase alpha subunit: 125188728, 125202179; succinyl-CoA synthetase beta subunit: 125202298, 125203450. Alternatively: ITP + Succinate + CoA <=> IDP + Orthophosphate + Succinyl-CoA (R00727, EC 6.2.1.4). Catalysed by succinyl-CoA synthetase alpha subunit: 125188728, 125202179; succinyl-CoA synthetase beta subunit: 125202298, 125203450.
8) Succinate <=> Fumarate. Quinone + Succinate <=> Hydroquinone + Fumarate (R02164, EC 1.3.5.1). Catalysed by succinate dehydrogenase (ubiquinone) flavoprotein subunit: 125214016, 125223298; succinate dehydrogenase (ubiquinone) iron-sulfur subunit: RPS14 (125208398), 125214198, SDH2-3 (125214232); succinate dehydrogenase (ubiquinone) subunit 4: 125196762, 125222207.
9) Fumarate <=> (S)-Malate. Reaction R01082. No gene is listed for this step.
10) (S)-Malate <=> Oxaloacetate. Reaction R00342 (125187721, 125196231, 125197520, 125219533, 125191911, 125200973, 125208839, 125210184, 125212835, 125213179), as in step 4 of reaction sequence 5.

Reaction sequence 13 (genes listed for only part of it):
1) Propanoyl-CoA => Propenoyl-CoA. Propanoyl-CoA + Oxygen <=> Propenoyl-CoA + Hydrogen peroxide (R12356, EC 1.3.3.6). Catalysed by acyl-CoA oxidase: 125194315, 125194316, 125196556, ACX4 (125222490).
2) Propenoyl-CoA => 3-Hydroxypropionyl-CoA. Reaction R03045. No gene is listed for this step.
3) 3-Hydroxypropionyl-CoA => 3-Hydroxypropanoate. 3-Hydroxypropanoate + CoA <=> 3-Hydroxypropionyl-CoA + H2O (R03158, EC 3.1.2.4). Catalysed by 3-hydroxyisobutyryl-CoA hydrolase: 125188100, 125188480, 125191603, 125197187, 125202525, 125221544.
4) 3-Hydroxypropanoate => 3-Oxopropanoate. 3-Hydroxypropanoate + NAD+ <=> 3-Oxopropanoate + NADH + H+ (R01608, EC 1.1.1.59). Catalysed by 3-hydroxyisobutyrate/3-hydroxypropionate dehydrogenase: 125187469.
5) 3-Oxopropanoate => Acetyl-CoA. 3-Oxopropanoate + CoA + NAD+ <=> Acetyl-CoA + CO2 + NADH + H+ (R00705, EC 1.2.1.18, 1.2.1.27). Catalysed by malonate-semialdehyde dehydrogenase (acetylating) / methylmalonate-semialdehyde dehydrogenase: 125223221, ALDH6B2 (125223402). Alternatively: 3-Oxopropanoate + CoA + NADP+ <=> Acetyl-CoA + CO2 + NADPH + H+ (R00706, EC 1.2.1.18). Catalysed by malonate-semialdehyde dehydrogenase (acetylating) / methylmalonate-semialdehyde dehydrogenase: 125223221, ALDH6B2.

Further reactions:
* Acetyl-CoA => Malonyl-CoA. ATP + Acetyl-CoA + HCO3- <=> ADP + Orthophosphate + Malonyl-CoA (R00742, EC 6.4.1.2). Catalysed by acetyl-CoA carboxylase, biotin carboxylase subunit: 125207347, 125210767, 125213153; acetyl-CoA carboxylase carboxyl transferase subunit alpha: CAC3 (125222188), 125222552; acetyl-CoA carboxylase carboxyl transferase subunit beta: 125213838, accD (54110978); acetyl-CoA carboxylase biotin carboxyl carrier protein: 125189241, 125207345, 125210279, 125213190, 125215407.
* Succinate semialdehyde <=> 4-Hydroxybutanoic acid. 4-Hydroxybutanoic acid + NADP+ <=> Succinate semialdehyde + H+ + NADPH (R09281, EC 1.1.1.-). Catalysed by glyoxylate/succinic semialdehyde reductase: GLYR1.
* Acetoacetyl-CoA <=> Acetyl-CoA. 2 Acetyl-CoA <=> CoA + Acetoacetyl-CoA (R00238, EC 2.3.1.9). Catalysed by acetyl-CoA C-acetyltransferase: 125187879, 125196454, 125202763.
* Acetate => Acetyl-CoA. ATP + Acetate + CoA <=> AMP + Diphosphate + Acetyl-CoA (R00235, EC 6.2.1.1). Catalysed by acetyl-CoA synthetase: 125221616; acetate/butyrate---CoA ligase: 125193194, 125217201.
* Formate + Tetrahydrofolate => 10-Formyltetrahydrofolate. Tetrahydrofolate + Formate + ATP <=> ADP + Orthophosphate + 10-Formyltetrahydrofolate (R00943, EC 6.3.4.3). Catalysed by formate--tetrahydrofolate ligase: THFS (125213439).
* 5,10-Methylenetetrahydrofolate => 5-Methyltetrahydrofolate. 5-Methyltetrahydrofolate + NAD+ <=> 5,10-Methylenetetrahydrofolate + NADH + H+ (R07168, EC 1.5.1.54). Catalysed by methylenetetrahydrofolate reductase (NADH): 125187984, 125222925.
* Oxaloacetate => Phosphoenolpyruvate. ATP + Oxaloacetate <=> ADP + Phosphoenolpyruvate + CO2 (R00341, EC 4.1.1.49). Catalysed by phosphoenolpyruvate carboxykinase (ATP): 125200807, 125219990, 125222233.
* D-Ribose 5-phosphate <=> 5-Phospho-alpha-D-ribose 1-diphosphate. ATP + D-Ribose 5-phosphate <=> AMP + 5-Phospho-alpha-D-ribose 1-diphosphate (R01049, EC 2.7.6.1). Catalysed by ribose-phosphate pyrophosphokinase: 125192322, 125201839, 125208899, 125217787.
* 2-Oxoglutarate <=> L-Glutamate. L-Glutamate + NADP+ + H2O <=> 2-Oxoglutarate + Ammonia + NADPH + H+ (R00248, EC 1.4.1.3). Catalysed by glutamate dehydrogenase (NAD(P)+): 125190149, 125207151, 125207964.
* Pyruvate => Acetyl-CoA. Pyruvate + CoA + NAD+ <=> Acetyl-CoA + CO2 + NADH + H+ (R00209, EC 1.2.1.104). Catalysed by pyruvate dehydrogenase E1 component subunit alpha: 125188973, 125197323, 125207555, 125223244; pyruvate dehydrogenase E1 component subunit beta: 125188922, 125196267, 125201882, 125202643, 125208933, 125214716; dihydrolipoyl dehydrogenase: 125185625, 125193974, 125204816, 125205348, 125205643, 125214654; pyruvate dehydrogenase E2 component (dihydrolipoyllysine-residue acetyltransferase): 125187557, 125188610, 125207387, 125207475, 125209137, LTA2 (125209888), LTA3 (125213679), 125223156.
* Butanoyl-CoA => Crotonoyl-CoA. Butanoyl-CoA + FAD <=> FADH2 + Crotonoyl-CoA (R01175, EC 1.3.3.6). Catalysed by acyl-CoA oxidase: 125194315, 125194316, 125196556, ACX4.
* (S)-3-Hydroxybutanoyl-CoA <=> Acetoacetyl-CoA. (S)-3-Hydroxybutanoyl-CoA + NADP+ <=> Acetoacetyl-CoA + NADPH + H+ (R01976, EC 1.1.1.157). Catalysed by 3-hydroxybutyryl-CoA dehydrogenase: 125222740.
* D-Glyceraldehyde 3-phosphate => 3-Phospho-D-glycerate. D-Glyceraldehyde 3-phosphate + NADP+ + H2O <=> 3-Phospho-D-glycerate + NADPH + H+ (R01058, EC 1.2.1.9). Catalysed by glyceraldehyde-3-phosphate dehydrogenase (NADP+): ALDH11A3 (125191644).
* 2-Oxoglutarate => Succinyl-CoA. 2-Oxoglutarate + CoA + NAD+ <=> Succinyl-CoA + CO2 + NADH + H+ (R08549, EC 1.2.1.105). Catalysed by 2-oxoglutarate dehydrogenase E1 component: 125197102, 125213122, 125222013; dihydrolipoyl dehydrogenase: 125185625, 125193974, 125204816, 125205348, 125205643, 125214654; 2-oxoglutarate dehydrogenase E2 component (dihydrolipoamide succinyltransferase): 125205331, 125222745.
* alpha-D-Glucose 6-phosphate <=> beta-D-Fructose 6-phosphate (R02740, EC 5.3.1.9). Catalysed by glucose-6-phosphate isomerase: 125200733, PGI1, 125223544.
* L-Serine => Ammonia + Pyruvate. L-Serine <=> Pyruvate + Ammonia (R00220, EC 4.3.1.19). Catalysed by threonine dehydratase: 125201389, 125219526.
* Formate => CO2. Formate + NAD+ <=> H+ + CO2 + NADH (R00519, EC 1.17.1.9). Catalysed by formate dehydrogenase: FDH (125199136).
* D-Gluconic acid => 6-Phospho-D-gluconate. ATP + D-Gluconic acid <=> ADP + 6-Phospho-D-gluconate (R01737, EC 2.7.1.12). Catalysed by gluconokinase: 125205768.
* Formaldehyde => Formate. S-Formylglutathione + H2O <=> Formate + Glutathione (R00527, EC 3.1.2.12). Catalysed by S-formylglutathione hydrolase: SFGH (125205962).
* Formaldehyde => Formate. S-(Hydroxymethyl)glutathione + NAD+ <=> S-Formylglutathione + NADH + H+ (R06983, EC 1.1.1.284). Catalysed by S-(hydroxymethyl)glutathione dehydrogenase / alcohol dehydrogenase: 125197986, 125202459, 125217545, 125217546, 125217547, 125222537, 125222746, 125223826.
* Formamide => Formate + Ammonia. Formamide + H2O <=> Formate + Ammonia (R00524, EC 3.5.1.49). Catalysed by formamidase: 125214856.

This pathway is Carbon metabolism - Salvia hispanica (chia).
KEGG pathway shis01200
Class: Pathway map

Carbon metabolism is the most basic aspect of life. This map presents an overall view of central carbon metabolism, where the number of carbons is shown for each compound denoted by a circle, excluding a cofactor (CoA, CoM, THF, or THMPT) that is replaced by an asterisk. The map contains carbon utilization pathways of glycolysis (map00010), pentose phosphate pathway (map00030), and citrate cycle (map00020), and six known carbon fixation pathways (map00710 and map00720) as well as some pathways of methane metabolism (map00680). The six carbon fixation pathways are: (1) reductive pentose phosphate cycle (Calvin cycle) in plants and cyanobacteria that perform oxygenic photosynthesis, (2) reductive citrate cycle in photosynthetic green sulfur bacteria and some chemolithoautotrophs, (3) 3-hydroxypropionate bi-cycle in photosynthetic green nonsulfur bacteria, two variants of 4-hydroxybutyrate pathways in Crenarchaeota called (4) hydroxypropionate-hydroxybutyrate cycle and (5) dicarboxylate-hydroxybutyrate cycle, and (6) reductive acetyl-CoA pathway in methanogenic bacteria.

Modules complete in this genome:
* Serine biosynthesis, glycerate-3P => serine (M00020)
* Cysteine biosynthesis, serine => cysteine (M00021)
* Citrate cycle, first carbon oxidation, oxaloacetate => 2-oxoglutarate (M00010)
* Glyoxylate cycle (M00012)
* Glycolysis, core module involving three-carbon compounds (M00002)
* Pentose phosphate pathway (Pentose phosphate cycle) (M00004)
* PRPP biosynthesis, ribose-5P => PRPP (M00005)
* Pentose phosphate pathway, oxidative phase, glucose-6P => ribulose-5P (M00006)
* Glycolysis (Embden-Meyerhof pathway), glucose => pyruvate (M00001)
* Pentose phosphate pathway, non-oxidative phase, fructose-6P => ribose-5P (M00007)
* C4-dicarboxylic acid cycle, phosphoenolpyruvate carboxykinase type (M00170)
* C4-dicarboxylic acid cycle, NAD - malic enzyme type (M00171)
* C4-dicarboxylic acid cycle, NADP - malic enzyme type (M00172)
* Glycine cleavage system (M00621)
* Photorespiration (M00532)
* CAM (Crassulacean acid metabolism), dark (M00168)
* Pyruvate oxidation, pyruvate => acetyl-CoA (M00307)
* Reductive pentose phosphate cycle (Calvin cycle) (M00165)
* CAM (Crassulacean acid metabolism), light (M00169)
